1897012.0 (lanl/friendlyNets): genome-scale metabolic model of Oscillibacter sp. CAG:241_62_21
File 1897012.0.xml in the GitHub repository lanl/friendlyNets.

The model has 725 reactions, 740 metabolites and 351 genes. Metabolites by compartment: cytosol 656, extracellular space 84.
The model file names no subsystems; reactions are grouped by the subsystem or pathway that their identifiers have in BiGG, VMH, KEGG or MetaCyc, so a group may be only a fragment of its pathway.

Subsystems (reactions, genes):
- Reactions with no subsystem: 174, 135
- Transport: 95, 40
- Exchange and demand reactions: 87, 0
- Pyrimidine metabolism: 52, 21
- Purine metabolism: 47, 28
- Porphyrin and chlorophyll metabolism: 14, 3
- Glycolysis / Gluconeogenesis: 12, 15
- Glycine, serine and threonine metabolism: 12, 11
- Nicotinate and nicotinamide metabolism: 12, 7
- Terpenoid backbone biosynthesis: 11, 7
- Ubiquinone and other terpenoid-quinone biosynthesis: 11, 2
- Cysteine and methionine metabolism: 9, 7
- Phenylalanine, tyrosine and tryptophan biosynthesis: 9, 6
- Pentose phosphate pathway: 7, 6
- Amino sugar and nucleotide sugar metabolism: 7, 6
- Peptidoglycan biosynthesis: 6, 4
- Streptomycin biosynthesis: 6, 6
- Arginine and proline metabolism: 6, 6
- Fatty acid elongation: 6, 1
- One carbon pool by folate: 6, 4
- Alanine, aspartate and glutamate metabolism: 6, 8
- Citrate cycle (TCA cycle): 5, 5
- Starch and sucrose metabolism: 5, 3
- Glycerophospholipid metabolism: 5, 2
- Pantothenate and CoA biosynthesis: 5, 3
- Glyoxylate and dicarboxylate metabolism: 4, 3
- Histidine metabolism: 4, 4
- Folate biosynthesis: 4, 3
- Galactose metabolism: 4, 4
- Biotin metabolism: 4, 1
- Lysine degradation: 4, 4
- Vitamin B6 metabolism: 4, 2
- Sulfur metabolism: 4, 2
- Pyruvate metabolism: 3, 3
- Lysine biosynthesis: 3, 3
- Fatty acid biosynthesis: 3, 2
- D-Glutamine and D-glutamate metabolism: 3, 3
- superpathway of chorismate metabolism: 3, 0
- ubiquinol-8 biosynthesis (eukaryotic): 3, 0
- Methane metabolism: 2, 2
- Riboflavin metabolism: 2, 1
- Carbon fixation in photosynthetic organisms: 2, 3
- Lipoic acid metabolism: 2, 3
- Butanoate metabolism: 2, 3
- Propanoate metabolism: 2, 3
- Thiamine metabolism: 2, 2
- long-chain fatty acid activation: 2, 1
- D-Alanine metabolism: 2, 1
- L-histidine degradation II: 2, 0
- dissimilatory sulfate reduction II (to thiosulfate): 2, 0
- L-methionine biosynthesis I: 2, 0
- Benzoate degradation: 1, 1
- S-adenosyl-L-methionine cycle I: 1, 1
- (aminomethyl)phosphonate degradation: 1, 1
- Fatty Acid Degradation: 1, 1
- citrate lyase activation: 1, 1
- rubber biosynthesis: 1, 1
- Fructose and mannose metabolism: 1, 1
- Glutathione metabolism: 1, 2
- Synthesis and degradation of ketone bodies: 1, 2
- acetoin degradation: 1, 5
- ophiobolin F biosynthesis: 1, 1
- Valine, leucine and isoleucine degradation: 1, 1
- Selenocompound metabolism: 1, 1
- Lipopolysaccharide biosynthesis: 1, 1
- 9-decynoate biosynthesis: 1, 1
- sedoheptulose bisphosphate bypass: 1, 1
- Phenylalanine metabolism: 1, 2
- Sphingolipid metabolism: 1, 1
- pyruvate fermentation to acetate and lactate I: 1, 5
- methylerythritol phosphate pathway I: 1, 1
- glycogen degradation I: 1, 1
- Nitrogen metabolism: 1, 0
- Valine, leucine and isoleucine biosynthesis: 1, 0
- Tryptophan metabolism: 1, 0
- L-lysine degradation VII: 1, 0
- poly(ribitol phosphate) wall teichoic acid biosynthesis I (B. subtilis): 1, 0
- glycine betaine biosynthesis IV (from glycine): 1, 0
- vancomycin resistance I: 1, 0
- enterobacterial common antigen biosynthesis: 1, 0
- Glycerolipid metabolism: 1, 0
- trehalose biosynthesis I: 1, 0
- pyridoxal 5'-phosphate biosynthesis II: 1, 0
- L-cysteine degradation II: 1, 0
- sulfur oxidation II (Fe+3-dependent): 1, 0
- sulfide oxidation III (persulfide dioxygenase): 1, 0
- ATP biosynthesis: 1, 0

Biomass reaction biomass: 0.00719528 Siroheme + 0.00719528 Mn2+ + 0.0544956 L-Tryptophan + 0.00309563 glycerol teichoic acid (n=45), linked, unsubstituted + 0.0251172 Phosphatidylglycerol dioctadecanoyl + 0.00309563 Stearoyllipoteichoic acid (n=24), linked, unsubstituted + 0.00719528 Sulfate + 0.00309563 Stearoyllipoteichoic acid (n=24), linked, glucose substituted + 0.0251172 phosphatidylethanolamine dioctadecanoyl + 0.00719528 Heme + 0.0251172 Stearoylcardiolipin (B. subtilis) + 0.00309563 Stearoyllipoteichoic acid (n=24), linked, N-acetyl-D-glucosamine + 0.00309563 glycerol teichoic acid (n=45), linked, D-ala substituted + 0.00309563 tcam + 0.00719528 Ca2+ + 0.00719528 GSH + 0.307716 L-Valine + 0.00309563 Stearoyllipoteichoic acid (n=24), linked, D-alanine substituted + 0.00719528 Cl- + 0.270429 L-Isoleucine + 0.00719528 5-Methyltetrahydrofolate + 0.00309563 glycerol teichoic acid (n=45), linked, glucose substituted + 0.00719528 Co2+ + 0.00719528 2-Demethylmenaquinone 8 + 0.0116907 dGTP + 0.00719528 S-Adenosyl-L-methionine + 0.409331 Glycine + 0.176189 L-Phenylalanine + RNA transcription + Protein biosynthesis + 0.161028 L-Proline + 0.00719528 Calomide + 0.00719528 Tetrahydrofolate + 0.00719528 FAD + 0.0151845 TTP + 0.0424026 GTP + 0.11104 L-Tyrosine + 0.186842 L-Threonine + 0.267561 L-Alanine + 0.0261242 CTP + 0.261005 L-Glutamine + 41.2914 ATP + 0.00719528 NADP + 0.056954 L-Cysteine + 0.00719528 Fe2+ + 0.00719528 BIOT + 0.193398 L-Arginine + 0.00719528 Putrescine + 0.34746 L-Leucine + 0.00719528 UDP-N-acetylglucosamine + 0.00719528 CoA + 0.00719528 ACP + 0.00719528 Spermidine + 0.148326 L-Aspartate + 0.00719528 TPP + 0.00719528 Mg + 0.00309563 Bactoprenyl diphosphate + 0.00719528 NAD + DNA replication + 0.261005 L-Glutamate + 0.00309563 Peptidoglycan polymer (n subunits) + 0.0151845 dATP + 0.00719528 FMN + 0.00719528 K+ + 0.216753 L-Serine + 0.00719528 Zn2+ + 0.00719528 Menaquinone 8 + 0.148326 L-Asparagine + 41.257 H+ + 0.0819482 L-Histidine + 0.113498 L-Methionine + 0.0116907 dCTP + 0.00719528 Riboflavin + 0.0282247 UTP + 0.00719528 fe3 + 0.323695 L-Lysine + 0.00719528 10-Formyltetrahydrofolate + 0.00719528 Ubiquinone-8 + 0.00719528 Cu2+ + 0.00719528 Pyridoxal phosphate => 0.00719528 Cobinamide + 0.00719528 apo-ACP + Biomass + 41.2498 Phosphate + 0.00719528 Dimethylbenzimidazole + 41.257 ADP + 0.0123825 Peptidoglycan polymer (n-1 subunits) + 45.354 H2O + 0.184897 PPi